P1_H3 (Mvgnu/glyclact): Pyruvate metabolism
Organism: an organism or community that the file does not name
18 reactions and 15 genes.
The model file names no subsystems; reactions are grouped by the subsystem or pathway that their identifiers have in BiGG, VMH, KEGG or MetaCyc, so a group may be only a fragment of its pathway.

1. AADb
   Acetate + ATP ⇌ Acetyl-adenylate + Diphosphate  (cytosol)
   Genes: PNJCJDOM_01465

2. AADa
   Acetyl-adenylate + CoA ⇌ Acetyl-CoA + AMP  (cytosol)
   Genes: PNJCJDOM_01465

3. Acetaldehyde dehydrogenase (acetylating) (ACALD), EC 1.2.1.10
   Acetaldehyde + CoA + NAD+ ⇌ Acetyl-CoA + H+ + NADH  (cytosol)
   Genes: PNJCJDOM_02243

4. Phosphotransacetylase (PTAr), EC 2.3.1.8
   Acetyl-CoA + Phosphate ⇌ Acetyl phosphate + CoA  (cytosol)
   Genes: PNJCJDOM_05120

5. Acetate kinase (ACKr), EC 2.7.2.1, 2.7.2.15
   Acetate + ATP ⇌ Acetyl phosphate + ADP  (cytosol)
   Genes: PNJCJDOM_04823

6. Acetyl-CoA synthetase (ACS), EC 6.2.1.1
   Acetate + ATP + CoA → Acetyl-CoA + AMP + Diphosphate  (cytosol)
   Genes: PNJCJDOM_01465 or PNJCJDOM_05196

7. Aldose reductase (acetol) (ALR3)
   Acetol cytosol + H+ + NADPH → (S)-Propane-1,2-diol + NADP+  (cytosol)

8. D-Lactaldehyde NAD+ oxidoreductase (glutathione-formylating) (LALDO)
   Reduced glutathione + D-Lactaldehyde + NAD+ ⇌ H+ + (R)-S-Lactoylglutathione + NADH  (cytosol)
   Genes: PNJCJDOM_04539

9. Lactate racemase (LacR), EC 5.1.2.1
   L-Lactate ⇌ D-Lactate  (cytosol)

10. D-lactate dehydrogenase (LDH_D), EC 1.1.1.28
   D-Lactate + NAD+ ⇌ H+ + NADH + Pyruvate  (cytosol)
   Genes: PNJCJDOM_00411

11. Pyruvate formate lyase (PFL), EC 2.3.1.54
   CoA + Pyruvate → Acetyl-CoA + Formate  (cytosol)
   Genes: PNJCJDOM_04608 or (PNJCJDOM_04607 and PNJCJDOM_04608)

12. Pyruvate flavodoxin oxidoreductase (PFOR), EC 1.2.7.-, 1.2.7.1
   CoA + Flavodoxin (oxidized) - obsolete + H+ + Pyruvate → Acetyl-CoA + CO2 + Flavodoxin (reduced) - obsolete  (cytosol)

13. Pyruvate decarboxylase (PYRDC), EC 4.1.1.1
   H+ + Pyruvate → Acetaldehyde + CO2  (cytosol)
   Genes: PNJCJDOM_01438

14. Alcohol dehydrogenase  reverse rxn  acetaldehyde   ethanol (ALCD2ir), EC 1.1.1.1, 1.1.1.71
   Acetaldehyde + H+ + NADH ⇌ Ethanol + NAD+  (cytosol)
   Genes: PNJCJDOM_01103 or PNJCJDOM_01888 or PNJCJDOM_04539

15. Alcohol dehydrogenase (ethanol) (ALCD2x), EC 1.1.1.1, 1.1.1.71
   Ethanol + NAD+ ⇌ Acetaldehyde + H+ + NADH  (cytosol)
   Genes: PNJCJDOM_01103 or PNJCJDOM_04539

16. Sodium transport out via ABC system (NAabcO), EC 3.6.3.15, 3.6.3.7
   ATP [cytosol] + H2O [cytosol] + Sodium [cytosol] → ADP [cytosol] + H+ [cytosol] + Sodium [extracellular space] + Phosphate [cytosol]
   Genes: PNJCJDOM_01992

17. Oxaloacetate decarboxylase sodium pump (OAADCS)
   H+ [cytosol] + 2 Sodium [cytosol] + Oxaloacetate [cytosol] → CO2 [cytosol] + 2 Sodium [periplasm] + Pyruvate [cytosol]
   Genes: PNJCJDOM_01461

18. PANO
   H2O + Methylglyoxal + NAD+ → 2 H+ + NADH + Pyruvate  (cytosol)
   Genes: PNJCJDOM_02561

Genes: PNJCJDOM_01465, PNJCJDOM_02243, PNJCJDOM_04823, PNJCJDOM_05196, PNJCJDOM_01103, PNJCJDOM_01888, PNJCJDOM_04539, PNJCJDOM_00411, PNJCJDOM_01992, PNJCJDOM_01461, PNJCJDOM_02561, PNJCJDOM_04608, PNJCJDOM_04607, PNJCJDOM_05120, PNJCJDOM_01438